Cysteine Metabolism in an organism or community that the file does not name
Subsystem of SRR9220358.asm1 (Gibbons-Lab/2021_microbiome_course_data), a genome-scale metabolic model of an organism or community that the file does not name. It holds 20 reactions and 39 genes.
The model file names no subsystems; reactions are grouped by the subsystem or pathway that their identifiers have in BiGG, VMH, KEGG or MetaCyc, so a group may be only a fragment of its pathway.

- 3-Sulfino-L-alanine + 2-Oxoglutarate + H+ <-> 3-Sulfinopyruvate + L-Glutamate in the cytosol. 3-sulfino-alanine transaminase (irreversible) (EC 2.6.1.1), encoded by k141_70_91 or k141_76_39 or k141_76_673. MetaNetX MNXR94980.
- Cys Gly + H2O -> L-Cysteine + Glycine in the cytosol. Alanyl aminopeptidase (cys-gly) (EC 3.4.11.1, 3.4.11.2, 3.4.11.23, 3.4.13.-, 3.4.13.18), encoded by k141_53_144 or k141_53_257 or k141_53_264 or k141_69_228 or k141_76_669 or k141_82_9 or (k141_119_60 and k141_82_9). Rhea 28783, 28784; KEGG R00899; MetaNetX MNXR95828.
- L-Cysteine + H2O -> Hydrogen sulfide + Ammonium + Pyruvate in the cytosol. Cysteine Desulfhydrase (EC 4.4.1.1, 4.4.1.28, 4.4.1.8), encoded by k141_28_173 or k141_52_85 or k141_55_112 or k141_68_136 or k141_79_83 or k141_94_6. Rhea 24931, 24932; KEGG R00782; MetaNetX MNXR96994.
- O-Acetyl-L-serine + Hydrogen sulfide -> Acetate + L-Cysteine + H+ in the cytosol. Cysteine synthase (EC 2.5.1.47, 2.5.1.65), encoded by k141_53_166 or k141_53_172. Rhea 14829, 14830; KEGG R00897; MetaNetX MNXR97007.
- L-Cysteine <-> L-Alanine + Sulfur in the cytosol. Cysteine desulfurase, encoded by k141_53_264. MetaNetX MNXR138195.
- 2-Oxoglutarate + L-Cysteine -> L-Glutamate + Mercaptopyruvate in the cytosol. Cysteine transaminase (EC 2.6.1.1, 2.6.1.3), encoded by k141_36_78 or k141_53_56 or k141_70_91 or k141_76_39 or k141_76_673. Rhea 17441, 17442; KEGG R00895, R00896; MetaNetX MNXR96990.
- Hydrogen cyanide + Mercaptopyruvate -> H+ + Pyruvate + Thiocyanate in the cytosol. 3-mercaptopyruvate sulfurtransferase (EC 2.8.1.2), encoded by k141_53_255 or k141_79_258. Rhea 21740, 21741; KEGG R03106; MetaNetX MNXR138585.
- O-Acetyl-L-serine + Hydrogen sulfide -> Acetate + L-Cysteine + H+ in the cytosol. Cysteine synthase (EC 2.5.1.47, 2.5.1.65), encoded by k141_53_166. Rhea 14829, 14830; KEGG R00897; MetaNetX MNXR97007.
- 3-Sulfino-L-alanine + 2-Oxoglutarate + H+ -> 3-Sulfinopyruvate + L-Glutamate in the cytosol. ASPA2, encoded by k141_36_78.
- D-Cysteine + H2O -> Hydrogen sulfide + Ammonium + Pyruvate in the cytosol. D-cysteine desulfhydrase (EC 4.4.1.15), encoded by k141_55_112. Rhea 11268, 11269; KEGG R01874; MetaNetX MNXR96992.
- ATP + GTP + H2O + Sulfate -> Adenosine 5'-phosphosulfate + GDP + Phosphate + Diphosphate in the cytosol. Sulfate adenyltransferase (EC 2.7.7.4), encoded by k141_68_222 and k141_68_223. MetaNetX MNXR104241.
- Adenosine 5'-phosphosulfate + ATP -> ADP + H+ + 3'-Phosphoadenylyl sulfate in the cytosol. Adenylyl-sulfate kinase (EC 2.7.1.25), encoded by k141_68_223 or k141_68_224 or (k141_68_222 and k141_68_223). Rhea 24152, 24153; KEGG R00509; MetaNetX MNXR95159.
- 3'-Phosphoadenylyl sulfate + Reduced thioredoxin -> 2 H+ + Adenosine 3',5'-bisphosphate + Sulfite + Oxidized thioredoxin in the cytosol. Phosphoadenylyl-sulfate reductase (thioredoxin) (EC 1.8.4.8), encoded by k141_122_15 or k141_131_33 or k141_53_310 or k141_68_218 or k141_69_8 or (k141_122_15 and k141_68_218) or (k141_53_310 and k141_68_218). KEGG R02021; MetaNetX MNXR102376.
- H2O + Adenosine 3',5'-bisphosphate -> AMP + Phosphate in the cytosol. 3',5'-bisphosphate nucleotidase (EC 3.1.3.7, 3.1.3.97), encoded by k141_117_33 or k141_68_230. Rhea 10040, 10041; KEGG R00188; MetaNetX MNXR96321.
- 5 H+ + 3 NADPH + Sulfite -> 3 H2O + Hydrogen sulfide + 3 NADP+ in the cytosol. Sulfite reductase (NADPH2) (EC 1.8.1.2), encoded by k141_68_216 or k141_68_217 or (k141_68_216 and k141_68_217). Rhea 13801, 13802; KEGG R00858; MetaNetX MNXR104650.
- Glutaredoxin (reduced) + 3'-Phosphoadenylyl sulfate -> Glutaredoxin (oxidized) + 2 H+ + Adenosine 3',5'-bisphosphate + Sulfite in the cytosol. Phosphoadenylyl-sulfate reductase (glutaredoxin) (EC 1.8.4.8), encoded by k141_28_71 or k141_68_218 or k141_76_756 or k141_79_114 or (k141_28_71 and k141_68_218) or (k141_68_218 and k141_76_505) or (k141_68_218 and k141_76_756) or (k141_68_218 and k141_79_114). MetaNetX MNXR102377.
- Acetyl-CoA + L-Serine <-> O-Acetyl-L-serine + CoA in the cytosol. Serine O-acetyltransferase (EC 2.3.1.30), encoded by k141_28_68. Rhea 24560, 24561; KEGG R00586; MetaNetX MNXR104275.
- O-Acetyl-L-serine + Reduced thioredoxin + Thiosulfate -> Acetate + L-Cysteine + H+ + Sulfite + Oxidized thioredoxin in the cytosol. Cysteine synthase  Thiosulfate (EC 2.5.1.47, 2.5.1.49, 4.2.99.8), encoded by k141_53_166 or k141_53_172. KEGG R04859; MetaNetX MNXR95636.
- O-Acetyl-L-serine + Thiosulfate -> Acetate + S-Sulfo-L-cysteine in the cytosol. O-acetyl-L-serine sulfhydrylase (EC 2.5.1.47), encoded by k141_52_85 or k141_53_166 or k141_53_172. Rhea 30891, 30892; KEGG R03132; MetaNetX MNXR95415.
- 2 Reduced glutathione + S-Sulfo-L-cysteine -> L-Cysteine + Oxidized glutathione + H+ + Sulfite in the cytosol. S-sulfo-L-cysteine sulfite lyase, no gene assigned. MetaNetX MNXR104299.